Folate metabolism in Enterococcus faecium UAA1023
Subsystem of AGORA2 Enterococcus faecium UAA1023, a genome-scale metabolic model of Enterococcus faecium UAA1023, version 2.01. It holds 11 reactions and 12 genes.

1. Meso-diaminopimelate D-dehydrogenase (DAPMDH), EC 1.4.1.16
   meso-2,6-Diaminoheptanedioate + H2O + NADP+ <=> H+ + L-2-Amino-6-oxopimelate + NADPH + Ammonium  (cytosol)
   Genes: 1158549.3.1401.peg

2. dihydrofolate synthase (DHFS), EC 6.3.2.12
   ATP + Dihydropteroate + L-glutamate => ADP + 7,8-Dihydrofolate + H+ + phosphate  (cytosol)
   Genes: 1158549.3.1100_11_19.peg

3. dihydrofolate reductase (DHFOR2), EC 1.5.1.3
   7,8-Dihydrofolate + NADP+ <=> Folate + NADPH  (cytosol)
   Genes: U9U_RS17520 or U9U_RS14705 or U9U_RS14135

4. Dihydrofolate Reductase (DHFR), EC 1.5.1.3
   7,8-Dihydrofolate + H+ + NADPH <=> NADP+ + 5,6,7,8-Tetrahydrofolate  (cytosol)
   Genes: 1158549.3.1857_12.peg or 1158549.3.1969_12.peg or 1158549.3.2561_12.peg

5. TetrahydrofolateL-glutamate gamma-ligase (ADP-forming) (FPGS_tm), EC 6.3.2.17
   ATP + L-glutamate + 5,6,7,8-Tetrahydrofolate => ADP + H+ + phosphate + Tetrahydrofolyl-[Glu](2)  (cytosol)
   Genes: 1158549.3.1100_11_19.peg

6. Formate-Tetrahydrofolate Ligase (FTHFL), EC 6.3.2.17
   ATP + Formate + 5,6,7,8-Tetrahydrofolate => 10-Formyltetrahydrofolate + ADP + phosphate  (cytosol)
   Genes: U9U_RS16435

7. Folylpolyglutamate Synthetase (10Fthf) (FPGS7), EC 6.3.2.17
   10-Formyltetrahydrofolate + ATP + 4 L-glutamate => 10-formyltetrahydrofolate-[Glu](5) + ADP + 3 H2O + H+ + phosphate  (cytosol)
   Genes: U9U_RS10455 and U9U_RS10455

8. Methenyltetrahydrofolate Cyclohydrolase (MTHFC), EC 3.5.4.9
   H2O + 5,10-Methenyltetrahydrofolate <=> 10-Formyltetrahydrofolate + H+  (cytosol)
   Genes: U9U_RS16435 or (U9U_RS11125 and U9U_RS11125)

9. 5-Formethyltetrahydrofolate Cyclo-Ligase (FTHFCL), EC 6.3.3.2
   5-formyltetrahydrofolate(2-) + ATP => ADP + 5,10-Methenyltetrahydrofolate + phosphate  (cytosol)
   Genes: U9U_RS14730

10. Methylenetetrahydrofolate Dehydrogenase (NADP) (MTHFD), EC 1.5.1.5
   5,10-Methylenetetrahydrofolate + NADP+ <=> 5,10-Methenyltetrahydrofolate + NADPH  (cytosol)
   Genes: U9U_RS11125 and U9U_RS11125

11. methylenetetrahydrofolate reductase NADPH2 (METFR), EC 1.5.1.20
   5-Methyltetrahydrofolate + NADP+ <=> 2 H+ + 5,10-Methylenetetrahydrofolate + NADPH  (cytosol)

Genes: 1158549.3.1401.peg, U9U_RS17520, U9U_RS14705, U9U_RS14135, 1158549.3.1857_12.peg, 1158549.3.1969_12.peg, 1158549.3.2561_12.peg, 1158549.3.1100_11_19.peg, U9U_RS10455, U9U_RS14730, U9U_RS16435, U9U_RS11125